One subsystem of Achromobacter xylosoxidans GCA_001299415.1 (cristalzucsd/Achromobacter_xylosoxidans), a genome-scale metabolic model of Achromobacter xylosoxidans: 40 reactions and 3 genes.
The model file names no subsystems; reactions are grouped by the subsystem or pathway that their identifiers have in BiGG, VMH, KEGG or MetaCyc, so a group may be only a fragment of its pathway.

1. DsbA protein reoxidation reaction (aerobic)
   Periplasmic protein disulfide isomerase I (reduced) [periplasm] + Ubiquinone-8 [cytoplasm] => Ubiquinol-8 [cytoplasm] + Periplasmic protein disulfide isomerase I (oxidized) [periplasm]
   Genes: G_CUK01843__46__1 [CUK01843.1] and G_CUK12152__46__1 [CUK12152.1]

2. gg4abut transport via diffusion
   Gamma-glutamyl-gamma aminobutyric acid [extracellular] <=> Gamma-glutamyl-gamma aminobutyric acid [periplasm]

3. gg4abut transport via diffusion
   Gamma-glutamyl-gamma aminobutyric acid [periplasm] <=> Gamma-glutamyl-gamma aminobutyric acid [cytoplasm]

4. acglu transport via diffusion
   N-Acetyl-L-glutamate [extracellular] <=> N-Acetyl-L-glutamate [periplasm]

5. acglu transport via diffusion
   N-Acetyl-L-glutamate [periplasm] <=> N-Acetyl-L-glutamate [cytoplasm]

6. Ammonia monooxygenase
   2 H+ [cytoplasm] + Ammonium [periplasm] + Ubiquinol-8 [cytoplasm] + O2 [periplasm] => H2O [periplasm] + 3 H+ [periplasm] + Ubiquinone-8 [cytoplasm] + Hydroxylamine [periplasm]
   Genes: G_CUK11052__46__1 [CUK11052.1]

7. Hydroxylamine transport via diffusion
   Hydroxylamine [periplasm] => Hydroxylamine [cytoplasm]

8. glu__D transport via diffusion
   D-Glutamate [extracellular] <=> D-Glutamate [periplasm]

9. glu__D transport via diffusion
   D-Glutamate [periplasm] <=> D-Glutamate [cytoplasm]

10. Hydroxylamine transport via diffusion
   Hydroxylamine [extracellular] => Hydroxylamine [periplasm]

11. Dipeptide transport via ABC system gly asp
   ATP [cytoplasm] + H2O [cytoplasm] + Gly asp L [extracellular] => H+ [cytoplasm] + ADP [cytoplasm] + Phosphate [cytoplasm] + Gly asp L [periplasm]

12. Dipeptide transport via diffusion
   Gly asp L [periplasm] => Gly asp L [cytoplasm]

13. Dipeptide transport via ABC system gly glu
   ATP [cytoplasm] + H2O [cytoplasm] + Gly glu L [extracellular] => H+ [cytoplasm] + ADP [cytoplasm] + Phosphate [cytoplasm] + Gly glu L [periplasm]

14. Dipeptide transport via diffusion
   Gly glu L [periplasm] => Gly glu L [cytoplasm]

15. Dipeptide transport via ABC system ala gly
   ATP [cytoplasm] + H2O [cytoplasm] + L alanylglycine [extracellular] => H+ [cytoplasm] + ADP [cytoplasm] + Phosphate [cytoplasm] + L alanylglycine [periplasm]

16. L_alagly transport via diffusion
   L alanylglycine [periplasm] => L alanylglycine [cytoplasm]

17. Dipeptide transport via ABC system gly pro L
   ATP [cytoplasm] + H2O [cytoplasm] + Gly pro L [extracellular] => H+ [cytoplasm] + ADP [cytoplasm] + Phosphate [cytoplasm] + Gly pro L [periplasm]

18. gly_pro__L transport via diffusion
   Gly pro L [periplasm] => Gly pro L [cytoplasm]

19. Dipeptide transport via ABC system ala asp
   ATP [cytoplasm] + H2O [cytoplasm] + Ala L asp L [extracellular] => H+ [cytoplasm] + ADP [cytoplasm] + Phosphate [cytoplasm] + Ala L asp L [periplasm]

20. ala_L_asp__L transport via diffusion
   Ala L asp L [periplasm] => Ala L asp L [cytoplasm]

21. Dipeptide transport via ABC system ala gln
   ATP [cytoplasm] + H2O [cytoplasm] + Ala Gln [extracellular] => H+ [cytoplasm] + ADP [cytoplasm] + Phosphate [cytoplasm] + Ala Gln [periplasm]

22. ala_L_gln__L transport via diffusion
   Ala Gln [periplasm] => Ala Gln [cytoplasm]

23. Dipeptide transport via ABC system ala glu
   ATP [cytoplasm] + H2O [cytoplasm] + Ala L glu L [extracellular] => H+ [cytoplasm] + ADP [cytoplasm] + Phosphate [cytoplasm] + Ala L glu L [periplasm]

24. ala_L_glu__L transport via diffusion
   Ala L glu L [periplasm] => Ala L glu L [cytoplasm]

25. Dipeptide transport via ABC system ala his
   ATP [cytoplasm] + H2O [cytoplasm] + Ala His [extracellular] => H+ [cytoplasm] + ADP [cytoplasm] + Phosphate [cytoplasm] + Ala His [periplasm]

26. ala_L_his__L transport via diffusion
   Ala His [periplasm] => Ala His [cytoplasm]

27. Dipeptide transport via ABC system ala leu
   ATP [cytoplasm] + H2O [cytoplasm] + Ala Leu [extracellular] => H+ [cytoplasm] + ADP [cytoplasm] + Phosphate [cytoplasm] + Ala Leu [periplasm]

28. ala_L_leu__L transport via diffusion
   Ala Leu [periplasm] => Ala Leu [cytoplasm]

29. Dipeptide transport via ABC system ala thr
   ATP [cytoplasm] + H2O [cytoplasm] + Ala L Thr L [extracellular] => H+ [cytoplasm] + ADP [cytoplasm] + Phosphate [cytoplasm] + Ala L Thr L [periplasm]

30. ala_L_Thr__L transport via diffusion
   Ala L Thr L [periplasm] => Ala L Thr L [cytoplasm]

31. Dipeptide transport via ABC system gly asn
   ATP [cytoplasm] + H2O [cytoplasm] + Gly asn L [extracellular] => H+ [cytoplasm] + ADP [cytoplasm] + Phosphate [cytoplasm] + Gly asn L [periplasm]

32. gly_asn__L transport via diffusion
   Gly asn L [periplasm] => Gly asn L [cytoplasm]

33. Dipeptide transport via ABC system gly gln
   ATP [cytoplasm] + H2O [cytoplasm] + Gly Gln [extracellular] => H+ [cytoplasm] + ADP [cytoplasm] + Phosphate [cytoplasm] + Gly Gln [periplasm]

34. gly_gln__L transport via diffusion
   Gly Gln [periplasm] => Gly Gln [cytoplasm]

35. Dipeptide transport via ABC system gly met
   ATP [cytoplasm] + H2O [cytoplasm] + Gly Met [extracellular] => H+ [cytoplasm] + ADP [cytoplasm] + Phosphate [cytoplasm] + Gly Met [periplasm]

36. gly_met__L transport via diffusion
   Gly Met [periplasm] => Gly Met [cytoplasm]

37. Dipeptide transport via ABC system met ala
   ATP [cytoplasm] + H2O [cytoplasm] + Met L ala L [extracellular] => H+ [cytoplasm] + ADP [cytoplasm] + Phosphate [cytoplasm] + Met L ala L [periplasm]

38. met_L_ala__L transport via diffusion
   Met L ala L [periplasm] => Met L ala L [cytoplasm]

39. Cytochrome bc1 complex III
   2 H+ [cytoplasm] + Ubiquinol-8 [cytoplasm] + 2 oxidized cytochrome c [periplasm] => 4 H+ [periplasm] + Ubiquinone-8 [cytoplasm] + 2 reduced cytochrome c [periplasm]

40. Cytochrome c oxidase terminal oxidase
   4 H+ [cytoplasm] + 0.5 O2 [cytoplasm] + 2 reduced cytochrome c [periplasm] => 2 H+ [periplasm] + H2O [cytoplasm] + 2 oxidized cytochrome c [periplasm]

Genes: G_CUK01843__46__1, G_CUK12152__46__1, G_CUK11052__46__1

Subsystem: Transport